Edwardsiella_ictaluri_Metacyc (JunGeng/Microbiota-D3): pyruvate fermentation to propanoate I
Organism: Edwardsiella ictaluri
3 reactions and 7 genes.

- (S)-malate <=> fumarate + H2O in the system. fumarase;fumarate hydratase;fumarase C;fumarase A;fumarase B (EC 4.2.1.2), encoded by fumC or fumA.
- fumarate + MQH2 <=> Menaquinones + succinate in the system. fumarate reductase (EC 1.3.5.4), encoded by frdC or DB741_RS01790 or frdA or frdD.
- (S)-malate + NAD+ <=> NADH + oxaloacetate + H+ in the system. malate dehydrogenase;malate dehydrogenase (NAD-linked);malate dehydrogenase (NAD) (EC 1.1.1.37), encoded by mdh.